Pathway: ABC transporters - Thermaerobacter sp. PB12/4term
KEGG pathway thep02010
Organism: Thermaerobacter sp. PB12/4term (Prokaryotes > Bacteria > Clostridia > Thermaerobacter)
Projected from a reference pathway through KEGG orthologs, so not all of it need apply to this organism.
Class: Environmental Information Processing > Membrane transport

The ATP-binding cassette (ABC) transporters form one of the largest known protein families, and are widespread in bacteria, archaea, and eukaryotes. They couple ATP hydrolysis to active transport of a wide variety of substrates such as ions, sugars, lipids, sterols, peptides, proteins, and drugs. The structure of a prokaryotic ABC transporter usually consists of three components; typically two integral membrane proteins each having six transmembrane segments, two peripheral proteins that bind and hydrolyze ATP, and a periplasmic (or lipoprotein) substrate-binding protein. Many of the genes for the three components form operons as in fact observed in many bacterial and archaeal genomes. On the other hand, in a typical eukaryotic ABC transporter, the membrane spanning protein and the ATP-binding protein are fused, forming a multi-domain protein with the membrane-spanning domain (MSD) and the nucleotide-binding domain (NBD).

## Interactions and regulation (reference wiring, genes placed by orthology)
- Orthophosphate is linked to the complex of pstB + pstA + pstC + pstS (relation type not given).
- Orthophosphoric monoester is linked to the complex of phnC + phnE + DYI95_010385 [phnD] (relation type not given).
- Bacitracin is linked to the complex of DYI95_008015 [bcrA] + DYI95_008020 [bcrB] (relation type not given).
- Fe3+ is linked to the complex of DYI95_002235 [afuB] + DYI95_002225 [afuA] (relation type not given).
- Molybdate is linked to the complex of modB + modA (relation type not given).
- L-Amino acid is linked to the complex of DYI95_007190 [aapP] + DYI95_007195 [aapM] + DYI95_007200 [aapQ] + DYI95_007205 [aapJ] (relation type not given).
- Heme is linked to the complex of ccmA + ccsA (relation type not given).
- Maltose/Maltodextrin is linked to DYI95_009985 [msmX] (relation type not given).
- Betaine/Choline/L-Proline is linked to the complex of DYI95_002515 [proV]/DYI95_003755 [proV] + DYI95_002510 [proW]/DYI95_003760 [proW] + DYI95_003765 [proX]/DYI95_002520 [proX] (relation type not given).
- Galactose oligosaccharide/Cyclomaltodextrin/Maltodextrin is linked to DYI95_009985 [msmX] (relation type not given).
- L-Valine/L-Leucine/L-Isoleucine is linked to the complex of DYI95_011840 [livF] group (DYI95_011840 [livF], DYI95_002360 [livF], DYI95_002670 [livF], DYI95_003100 [livF]) + DYI95_011845 [livG] group (DYI95_011845 [livG], DYI95_002355 [livG], DYI95_002665 [livG], DYI95_003105 [livG]) + DYI95_009125 [livM] group (DYI95_009125 [livM], DYI95_011850 [livM], DYI95_002350 [livM], DYI95_002660 [livM]) + DYI95_009130 [livH] group (DYI95_009130 [livH], DYI95_011855 [livH], DYI95_002345 [livH], DYI95_002655 [livH], DYI95_003115 [livH]) + DYI95_009145 [livK] group (DYI95_009145 [livK], DYI95_011860 [livK], DYI95_002340 [livK], DYI95_002650 [livK], DYI95_003120 [livK]) (relation type not given).
- Melibiose/Raffinose/Isomaltotriose is linked to DYI95_009985 [msmX] (relation type not given).
- Mannitol/D-Sorbitol is linked to DYI95_009985 [msmX] (relation type not given).
- D-Methionine is linked to the complex of DYI95_002640 [metN] + DYI95_002635 [metI] + DYI95_002630 [metQ] (relation type not given).
- Sucrose/Maltose/alpha,alpha-Trehalose is linked to DYI95_009985 [msmX] (relation type not given).
- Oligopeptide is linked to the complex of DYI95_008430 [oppF]/DYI95_001285 [oppF] + DYI95_001280 [oppD]/DYI95_008430 [oppF] + DYI95_001275 [oppC]/DYI95_008435 [oppC] + DYI95_008440 [oppB]/DYI95_001270 [oppB] + DYI95_008445 [oppA]/DYI95_001265 [oppA] (relation type not given).
- Cellobiose is linked to DYI95_009985 [msmX] (relation type not given).
- alpha-1,5-L-Arabinobiose/alpha-1,5-L-Arabinotriose/alpha-1,5-L-Arabinotetraose is linked to DYI95_009985 [msmX] (relation type not given).
- Chitobiose is linked to DYI95_009985 [msmX] (relation type not given).
- D-Glucose/D-Mannose is linked to DYI95_009985 [msmX] (relation type not given).
- Adenosine/Inosine/Uridine is linked to the complex of DYI95_006535 [bmpA] + DYI95_006550 [nupC] + DYI95_006540 [nupA] + DYI95_006545 [nupB] (relation type not given).
- Zinc cation is linked to the complex of DYI95_009455 [znuC]/DYI95_002565 [znuC] + DYI95_009460 [znuB]/DYI95_002570 [znuB] + DYI95_009445 [znuA]/DYI95_002575 [znuA] (relation type not given).
- Zinc cation/Manganese/Fe2+ is linked to DYI95_009755 [troB] (relation type not given).
- Biotin is linked to DYI95_002410 [bioY] (relation type not given).
- Biotin is linked to the complex of DYI95_008950 [ecfT]/DYI95_011330 [ecfT] + DYI95_011340 [ecfA1] + DYI95_002410 [bioY] + DYI95_008945 [ecfA2]/DYI95_011335 [ecfA2] (relation type not given).
- sn-Glycerol 3-phosphate is linked to the complex of DYI95_009485 [ugpC] + DYI95_009490 [ugpE] + DYI95_009495 [ugpA] + DYI95_009505 [ugpB] (relation type not given).
- Inositol 1-phosphate is linked to the complex of DYI95_009815 [inoK] + DYI95_009820 [inoG] + DYI95_009825 [inoF] + DYI95_009830 [inoE] (relation type not given).

## Genes
- modA (DYI95_002085): molybdate ABC transporter substrate-binding protein [K02020]
- modB (DYI95_002090): molybdate ABC transporter permease subunit [K02018]
- DYI95_002225: iron ABC transporter substrate-binding protein [K02012]
- DYI95_002235: iron ABC transporter permease [K02011]
- DYI95_003765: glycine betaine ABC transporter substrate-binding protein [K02002]
- DYI95_002520: ABC transporter substrate-binding protein [K02002]
- DYI95_002510: ABC transporter permease subunit [K02001]
- DYI95_003760: ABC transporter permease subunit [K02001]
- DYI95_002515: betaine/proline/choline family ABC transporter ATP-binding protein [K02000; EC 7.6.2.9]
- DYI95_003755: glycine betaine/L-proline ABC transporter ATP-binding protein [K02000; EC 7.6.2.9]
- DYI95_009985: ABC transporter ATP-binding protein [K10112; EC 7.5.2.-]
- DYI95_006535: BMP family ABC transporter substrate-binding protein [K07335]
- DYI95_006545: ABC transporter permease [K23535]
- DYI95_006550: ABC transporter permease [K23536]
- DYI95_006540: ABC transporter ATP-binding protein [K23537]
- DYI95_009830: extracellular solute-binding protein [K17237]
- DYI95_009825: sugar ABC transporter permease [K17238]
- DYI95_009820: carbohydrate ABC transporter permease [K17239]
- DYI95_009815: ABC transporter ATP-binding protein [K17240]
- DYI95_009505: ABC transporter substrate-binding protein [K05813]
- DYI95_009495: sugar ABC transporter permease [K05814]
- DYI95_009490: carbohydrate ABC transporter permease [K05815]
- DYI95_009485: ABC transporter ATP-binding protein [K05816; EC 7.6.2.10]
- pstS (DYI95_008165): phosphate ABC transporter substrate-binding protein PstS [K02040]
- pstC (DYI95_008160): phosphate ABC transporter permease subunit PstC [K02037]
- pstA (DYI95_008155): phosphate ABC transporter permease PstA [K02038]
- pstB (DYI95_008150): phosphate ABC transporter ATP-binding protein [K02036; EC 7.3.2.1]
- DYI95_010385: phosphate/phosphite/phosphonate ABC transporter substrate-binding protein [K02044]
- phnE (DYI95_010375): phosphonate ABC transporter, permease protein PhnE [K02042]
- phnC (DYI95_010380): phosphonate ABC transporter ATP-binding protein [K02041; EC 7.3.2.2]
- DYI95_007205: amino acid ABC transporter substrate-binding protein [K09969]
- DYI95_007200: ABC transporter permease subunit [K09970]
- DYI95_007195: amino acid ABC transporter permease [K09971]
- DYI95_007190: amino acid ABC transporter ATP-binding protein [K09972; EC 7.4.2.1]
- DYI95_009145: ABC transporter substrate-binding protein [K01999]
- DYI95_011860: ABC transporter substrate-binding protein [K01999]
- DYI95_002340: ABC transporter substrate-binding protein [K01999]
- DYI95_002650: branched-chain amino acid ABC transporter substrate-binding protein [K01999]
- DYI95_003120: ABC transporter substrate-binding protein [K01999]
- DYI95_009130: branched-chain amino acid ABC transporter permease [K01997]
- DYI95_011855: branched-chain amino acid ABC transporter permease [K01997]
- DYI95_002345: branched-chain amino acid ABC transporter permease [K01997]
- DYI95_002655: branched-chain amino acid ABC transporter permease [K01997]
- DYI95_003115: branched-chain amino acid ABC transporter permease [K01997]
- DYI95_009125: branched-chain amino acid ABC transporter permease [K01998]
- DYI95_011850: branched-chain amino acid ABC transporter permease [K01998]
- DYI95_002350: branched-chain amino acid ABC transporter permease [K01998]
- DYI95_002660: branched-chain amino acid ABC transporter permease [K01998]
- DYI95_011845: ABC transporter ATP-binding protein [K01995]
- DYI95_002355: ABC transporter ATP-binding protein [K01995]
- DYI95_002665: ABC transporter ATP-binding protein [K01995]
- DYI95_003105: ABC transporter ATP-binding protein [K01995]
- DYI95_011840: ABC transporter ATP-binding protein [K01996]
- DYI95_002360: ABC transporter ATP-binding protein [K01996]
- DYI95_002670: ABC transporter ATP-binding protein [K01996]
- DYI95_003100: ABC transporter ATP-binding protein [K01996]
- DYI95_002630: MetQ/NlpA family ABC transporter substrate-binding protein [K02073]
- DYI95_002635: ABC transporter permease [K02072]
- DYI95_002640: ATP-binding cassette domain-containing protein [K02071]
- DYI95_008445: peptide ABC transporter substrate-binding protein [K15580]
- DYI95_001265: peptide ABC transporter substrate-binding protein [K15580]
- DYI95_008440: ABC transporter permease [K15581]
- DYI95_001270: ABC transporter permease [K15581]
- DYI95_001275: ABC transporter permease [K15582]
- DYI95_008435: ABC transporter permease [K15582]
- DYI95_001280: ABC transporter ATP-binding protein [K15583]
- DYI95_008430: ABC transporter ATP-binding protein [K10823, K15583]
- DYI95_001285: ABC transporter ATP-binding protein [K10823]
- DYI95_009445: zinc ABC transporter substrate-binding protein [K09815]
- DYI95_002575: zinc ABC transporter solute-binding protein [K09815]
- DYI95_009460: metal ABC transporter permease [K09816]
- DYI95_002570: metal ABC transporter permease [K09816]
- DYI95_009455: metal ABC transporter ATP-binding protein [K09817; EC 7.2.2.20]
- DYI95_002565: metal ABC transporter ATP-binding protein [K09817; EC 7.2.2.20]
- DYI95_009755: metal ABC transporter ATP-binding protein [K11710; EC 7.2.2.5]
- DYI95_002410: biotin transporter BioY [K03523]
- DYI95_008950: energy-coupling factor transporter transmembrane protein EcfT [K16785]
- DYI95_011330: energy-coupling factor transporter transmembrane protein EcfT [K16785]
- DYI95_011340: energy-coupling factor transporter ATPase [K16786; EC 7.-.-.-]
- DYI95_008945: energy-coupling factor transporter ATPase [K16787; EC 7.-.-.-]
- DYI95_011335: energy-coupling factor transporter ATPase [K16787; EC 7.-.-.-]
- DYI95_008020: ABC transporter permease subunit [K19310]
- DYI95_008015: ABC transporter ATP-binding protein [K19309]
- ccsA (DYI95_006320): cytochrome c biogenesis protein CcsA [K02195]
- ccmA (DYI95_006325): heme ABC exporter ATP-binding protein CcmA [K02193; EC 7.6.2.5]
- DYI95_000840: ABC transporter permease [K09811]
- ftsE (DYI95_000835): cell division ATP-binding protein FtsE [K09812]
- DYI95_006555: ABC transporter ATP-binding protein [K18889]
- DYI95_006560: ABC transporter ATP-binding protein [K18890]
